SRR9206388.asm1 (Gibbons-Lab/2021_microbiome_course_data): Threonine and Lysine Metabolism
Organism: an organism or community that the file does not name
16 reactions and 21 genes.
The model file names no subsystems; reactions are grouped by the subsystem or pathway that their identifiers have in BiGG, VMH, KEGG or MetaCyc, so a group may be only a fragment of its pathway.

reaction | equation | compartment | EC | gene rule | PMID
Aminopropanol dehydrogenase reversible | Aminoacetone + H+ + NADH ⇌ 1-Aminopropan-2-ol + NAD+ | cytosol | 1.1.1.75, 2.3.1.37 | - | -
Aspartate kinase | L-Aspartate + ATP ⇌ 4-Phospho-L-aspartate + ADP | cytosol | 2.7.2.4 | k141_432_294 or k141_644_185 or k141_644_213 | -
Aspartate-semialdehyde dehydrogenase | L-Aspartate 4-semialdehyde + NADP+ + Phosphate ⇌ 4-Phospho-L-aspartate + H+ + NADPH | cytosol | 1.2.1.11 | k141_390_288 | -
L-allo-threonine dehydrogenase | L-Allo-threonine + NADP+ ⇌ L-2-Amino-3-oxobutanoate + H+ + NADPH | cytosol | 1.1.1.381 | k141_209_29 | -
Homoserine dehydrogenase (NADPH) | L-Homoserine + NADP+ ⇌ L-Aspartate 4-semialdehyde + H+ + NADPH | cytosol | 1.1.1.3 | k141_644_185 | -
Dihydrodipicolinate synthase | L-Aspartate 4-semialdehyde + Pyruvate → 2,3-Dihydrodipicolinate + 2 H2O + H+ | cytosol | - | k141_109_158 | -
Dihydrodipicolinate reductase (NADPH) | 2,3-Dihydrodipicolinate + H+ + NADPH → NADP+ + 2,3,4,5-Tetrahydrodipicolinate | cytosol | 1.3.1.26 | k141_390_54 | -
Tetrahydrodipicolinate succinylase | H2O + Succinyl-CoA + 2,3,4,5-Tetrahydrodipicolinate → CoA + N-Succinyl-2-L-amino-6-oxoheptanedioate | cytosol | 2.3.1.117 | k141_482_46 or k141_487_124 | -
Succinyldiaminopimelate transaminase | 2-Oxoglutarate + N-Succinyl-LL-2,6-diaminoheptanedioate ⇌ L-Glutamate + N-Succinyl-2-L-amino-6-oxoheptanedioate | cytosol | 2.6.1.17 | k141_432_163 or k141_644_198 or k141_644_261 or k141_654_40 or k141_70_26 | -
Succinyl-diaminopimelate desuccinylase | H2O + N-Succinyl-LL-2,6-diaminoheptanedioate → LL-2,6-Diaminoheptanedioate + Succinate | cytosol | 3.5.1.18 | k141_609_343 | -
Diaminopimelate epimerase | LL-2,6-Diaminoheptanedioate ⇌ Meso-2,6-Diaminoheptanedioate | cytosol | 5.1.1.7 | k141_286_157 | -
Diaminopimelate decarboxylase | Meso-2,6-Diaminoheptanedioate + H+ → CO2 + L-Lysine | cytosol | 4.1.1.20 | k141_432_295 | -
Lysine decarboxylase | H+ + L-Lysine → 1,5-Diaminopentane + CO2 | cytosol | 4.1.1.18 | k141_220_17 | -
L-allo-Threonine Aldolase | L-Allo-threonine → Acetaldehyde + Glycine | cytosol | - | k141_109_6 or k141_635_37 | -
Threonine synthase | H2O + O-Phospho-L-homoserine → Phosphate + L-Threonine | cytosol | 4.2.3.1 | k141_644_183 | -
Threonine aldolase | L-Threonine → Acetaldehyde + Glycine | cytosol | 4.1.2.48, 4.1.2.5 | k141_109_6 or k141_635_37 | -

Genes: k141_390_288, k141_432_294, k141_644_185, k141_644_213, k141_209_29, k141_432_295, k141_286_157, k141_390_54, k141_109_158, k141_220_17, k141_609_343, k141_432_163, k141_644_198, k141_644_261, k141_654_40, k141_70_26, k141_482_46, k141_487_124, k141_109_6, k141_635_37, k141_644_183